Cardiolipin Biosynthesis CL(i-14:0/i-12:0/i-22:0/i-17:0) (SMP0061944, PW062896)

Organism: Homo sapiens
Category: Disease

Reactions and transport:
1. NADH + Dihydroxyacetone phosphate + Hydrogen Ion => NAD + Glycerol 3-phosphate; catalyst: Glycerol-3-phosphate dehydrogenase [NAD(+)], cytoplasmic (GPD1)
2. Isotetradecanoyl-CoA + Glycerol 3-phosphate => Coenzyme A + LPA(i-14:0/0:0); catalyst: Glycerol-3-phosphate acyltransferase 1, mitochondrial (GPAM)
3. LPA(i-14:0/0:0) + Isododecanoyl-CoA => Coenzyme A + PA(i-14:0/i-12:0); catalyst: 1-acyl-sn-glycerol-3-phosphate acyltransferase epsilon (AGPAT5)
4. PA(i-14:0/i-12:0) + Cytidine triphosphate => CDP-DG(i-14:0/i-12:0) + Pyrophosphate; catalyst: Phosphatidate cytidylyltransferase 2 (CDS2); EC 2.7.7.41
5. CDP-DG(i-14:0/i-12:0) + Glycerol 3-phosphate => Cytidine monophosphate + PGP(i-14:0/i-12:0); catalyst: CDP-diacylglycerol--glycerol-3-phosphate 3-phosphatidyltransferase, mitochondrial (PGS1); EC 2.7.8.5
6. Water + PGP(i-14:0/i-12:0) => PG(i-14:0/i-12:0) + Phosphate; catalyst: Phosphatidylglycerophosphatase and protein-tyrosine phosphatase 1 (PTPMT1)
7. PG(i-14:0/i-12:0) + CDP-DG(i-22:0/i-17:0) => Cytidine monophosphate + CL(i-14:0/i-12:0/i-22:0/i-17:0); catalyst: Cardiolipin synthase (CRLS1)

Linked pathways:
Glycolysis via Dihydroxyacetone phosphate

Proteins:
Phosphatidate cytidylyltransferase 2 (CDS2, O95674); Cardiolipin synthase (CRLS1, Q9UJA2); CDP-diacylglycerol--glycerol-3-phosphate 3-phosphatidyltransferase, mitochondrial (PGS1, Q32NB8); Glycerol-3-phosphate acyltransferase 1, mitochondrial (GPAM, Q9HCL2); Glycerol-3-phosphate dehydrogenase [NAD(+)], cytoplasmic (GPD1, P21695); Phosphatidylglycerophosphatase and protein-tyrosine phosphatase 1 (PTPMT1, Q8WUK0); 1-acyl-sn-glycerol-3-phosphate acyltransferase epsilon (AGPAT5, Q9NUQ2)

Metabolites:
CDP-DG(i-14:0/i-12:0); CDP-DG(i-22:0/i-17:0); CL(i-14:0/i-12:0/i-22:0/i-17:0); Coenzyme A; Cytidine monophosphate; Cytidine triphosphate; Dihydroxyacetone phosphate; Glycerol 3-phosphate; Hydrogen Ion; Isododecanoyl-CoA; Isotetradecanoyl-CoA; LPA(i-14:0/0:0); NAD; NADH; PA(i-14:0/i-12:0); PG(i-14:0/i-12:0); PGP(i-14:0/i-12:0); Phosphate; Pyrophosphate; Water

Description:
Cardiolipin (CL) is an important component of the inner mitochondrial membrane where it constitutes about 20% of the total lipid composition. It is essential for the optimal function of numerous enzymes that are involved in mitochondrial energy metabolism. (Wikipedia) Cardiolipin biosynthesis occurs mainly in the mitochondria, but there also exists an alternative synthesis route for CDP-diacylglycerol that takes place in the endoplasmic reticulum. This second route may supplement this pathway. All membrane-localized enzymes are coloured dark green in the image. First, dihydroxyacetone phosphate (or glycerone phosphate) from glycolysis is used by the cytosolic enzyme glycerol-3-phosphate dehydrogenase [NAD(+)] to synthesize sn-glycerol 3-phosphate. Second, the mitochondrial outer membrane enzyme glycerol-3-phosphate acyltransferase esterifies an acyl-group to the sn-1 position of sn-glycerol 3-phosphate to form 1-acyl-sn-glycerol 3-phosphate (lysophosphatidic acid or LPA). Third, the enzyme 1-acyl-sn-glycerol-3-phosphate acyltransferase converts LPA into phosphatidic acid (PA or 1,2-diacyl-sn-glycerol 3-phosphate) by esterifying an acyl-group to the sn-2 position of the glycerol backbone. PA is then transferred to the inner mitochondrial membrane to continue cardiolipin synthesis. Fourth, magnesium-dependent phosphatidate cytidylyltransferase catalyzes the conversion of PA into CDP-diacylglycerol. Fifth, CDP-diacylglycerol--glycerol-3-phosphate 3-phosphatidyltransferase synthesizes phosphatidylglycerophosphate (PGP). Sixth, phosphatidylglycerophosphatase and protein-tyrosine phosphatase dephosphorylates PGP to form phosphatidylglycerol (PG). Last, cardiolipin synthase catalyzes the synthesis of cardiolipin by transferring a phosphatidyl group from a second CDP-diacylglycerol to PG. It requires a divalent metal cation cofactor. Newly synthesized cardiolipins undergo remodeling, a process carried out by the enzyme tafazzin. A mutated tafazzin gene disrupts this post-synthetic remodeling and causes Barth syndrome (BTHS), an X-linked human disease (PMID: 16973164). BTHS patients seem to lack acyl specificity and consequently, many potential cardiolipin species can exist (PMID: 16226238).

References:
PMID 16678169, PMID 21173190, PMID 22409430, PMID 18238778, PMID 16460752, PMID 24549054, PMID 7772607, PMID 14702039, PMID 17974005